One subsystem of Lactobacillus plantarum strain ER (Tjmoutinho/Lactobacillus), a genome-scale metabolic model of Lactiplantibacillus plantarum: 3 reactions and 3 genes.
The model file names no subsystems; reactions are grouped by the subsystem or pathway that their identifiers have in BiGG, VMH, KEGG or MetaCyc, so a group may be only a fragment of its pathway.

1. CTP:ethanolamine-phosphate cytidylyltransferase, EC 2.7.7.14
   CTP + Ciliatine ⇌ PPi + H+ + CMPciliatine  (cytosol)
   Genes: 1590_._199_._peg_._3448

2. (2-Aminoethyl)phosphonate:pyruvate aminotransferase, EC 2.6.1.37
   Pyruvate + Ciliatine ⇌ L-Alanine + Phosphonoacetaldehyde  (cytosol)
   Genes: 1590_._199_._peg_._2493

3. 2-Phosphonoacetaldehyde phosphonohydrolase, EC 3.11.1.1
   H2O + Phosphonoacetaldehyde → Phosphate + H+ + Acetaldehyde  (cytosol)
   Genes: 1590_._199_._peg_._2492

Subsystem: Phosphonate and phosphinate metabolism